# O-Antigen repeat unit biosynthesis - Corynebacterium glutamicum MB001
KEGG pathway cgm00542
Organism: Corynebacterium glutamicum MB001 (Prokaryotes > Bacteria > Actinomycetota > Corynebacterium)
Derived from the reference map by orthology, which does not show that the pathway is active here.
Class: Metabolism > Glycan biosynthesis and metabolism

O-antigen is a repetitive glycan polymer synthesized as the most variable part in the lipopolysaccharide (LPS) biosynthesis (map00541). Structural diversity of O-antigen repeat units results from genetic diversity as summarized here for completely sequenced Escherichia coli genomes, many of which are for pathogenic strains.

Genes
* cgp_1359: putative membrane protein [K02851; EC 2.7.8.33, 2.7.8.35]
